# Cardiolipin Biosynthesis CL(i-13:0/i-18:0/i-18:0/a-17:0) (SMP0059071, PW060008)

Organism: Homo sapiens
Category: Disease

## Description
Cardiolipin (CL) is an important component of the inner mitochondrial membrane where it constitutes about 20% of the total lipid composition. It is essential for the optimal function of numerous enzymes that are involved in mitochondrial energy metabolism. (Wikipedia) Cardiolipin biosynthesis occurs mainly in the mitochondria, but there also exists an alternative synthesis route for CDP-diacylglycerol that takes place in the endoplasmic reticulum. This second route may supplement this pathway. All membrane-localized enzymes are coloured dark green in the image. First, dihydroxyacetone phosphate (or glycerone phosphate) from glycolysis is used by the cytosolic enzyme glycerol-3-phosphate dehydrogenase [NAD(+)] to synthesize sn-glycerol 3-phosphate. Second, the mitochondrial outer membrane enzyme glycerol-3-phosphate acyltransferase esterifies an acyl-group to the sn-1 position of sn-glycerol 3-phosphate to form 1-acyl-sn-glycerol 3-phosphate (lysophosphatidic acid or LPA). Third, the enzyme 1-acyl-sn-glycerol-3-phosphate acyltransferase converts LPA into phosphatidic acid (PA or 1,2-diacyl-sn-glycerol 3-phosphate) by esterifying an acyl-group to the sn-2 position of the glycerol backbone. PA is then transferred to the inner mitochondrial membrane to continue cardiolipin synthesis. Fourth, magnesium-dependent phosphatidate cytidylyltransferase catalyzes the conversion of PA into CDP-diacylglycerol. Fifth, CDP-diacylglycerol--glycerol-3-phosphate 3-phosphatidyltransferase synthesizes phosphatidylglycerophosphate (PGP). Sixth, phosphatidylglycerophosphatase and protein-tyrosine phosphatase dephosphorylates PGP to form phosphatidylglycerol (PG). Last, cardiolipin synthase catalyzes the synthesis of cardiolipin by transferring a phosphatidyl group from a second CDP-diacylglycerol to PG. It requires a divalent metal cation cofactor. Newly synthesized cardiolipins undergo remodeling, a process carried out by the enzyme tafazzin. A mutated tafazzin gene disrupts this post-synthetic remodeling and causes Barth syndrome (BTHS), an X-linked human disease (PMID: 16973164). BTHS patients seem to lack acyl specificity and consequently, many potential cardiolipin species can exist (PMID: 16226238).

## Steps
1. NADH + Dihydroxyacetone phosphate + Hydrogen Ion => NAD + Glycerol 3-phosphate; catalysed by Glycerol-3-phosphate dehydrogenase [NAD(+)], cytoplasmic (GPD1)
2. Isotridecanoyl-CoA + Glycerol 3-phosphate => Coenzyme A + LPA(i-13:0/0:0); catalysed by Glycerol-3-phosphate acyltransferase 1, mitochondrial (GPAM)
3. LPA(i-13:0/0:0) + Isooctadecanoyl-CoA => Coenzyme A + PA(i-13:0/i-18:0); catalysed by 1-acyl-sn-glycerol-3-phosphate acyltransferase epsilon (AGPAT5)
4. Cytidine triphosphate + PA(i-13:0/i-18:0) => CDP-DG(i-13:0/i-18:0) + Pyrophosphate; catalysed by Phosphatidate cytidylyltransferase 2 (CDS2); EC 2.7.7.41
5. CDP-DG(i-13:0/i-18:0) + Glycerol 3-phosphate => Cytidine monophosphate + PGP(i-13:0/i-18:0); catalysed by CDP-diacylglycerol--glycerol-3-phosphate 3-phosphatidyltransferase, mitochondrial (PGS1); EC 2.7.8.5
6. PGP(i-13:0/i-18:0) + Water => PG(i-13:0/i-18:0) + Phosphate; catalysed by Phosphatidylglycerophosphatase and protein-tyrosine phosphatase 1 (PTPMT1)
7. PG(i-13:0/i-18:0) + CDP-DG(i-18:0/a-17:0) => Cytidine monophosphate + CL(i-13:0/i-18:0/i-18:0/a-17:0); catalysed by Cardiolipin synthase (CRLS1)

## Linked pathways
Glycolysis via Dihydroxyacetone phosphate

## Proteins
Phosphatidate cytidylyltransferase 2 (CDS2, O95674); Cardiolipin synthase (CRLS1, Q9UJA2); CDP-diacylglycerol--glycerol-3-phosphate 3-phosphatidyltransferase, mitochondrial (PGS1, Q32NB8); Glycerol-3-phosphate acyltransferase 1, mitochondrial (GPAM, Q9HCL2); Glycerol-3-phosphate dehydrogenase [NAD(+)], cytoplasmic (GPD1, P21695); Phosphatidylglycerophosphatase and protein-tyrosine phosphatase 1 (PTPMT1, Q8WUK0); 1-acyl-sn-glycerol-3-phosphate acyltransferase epsilon (AGPAT5, Q9NUQ2)

## Metabolites
CDP-DG(i-13:0/i-18:0); CDP-DG(i-18:0/a-17:0); CL(i-13:0/i-18:0/i-18:0/a-17:0); Coenzyme A; Cytidine monophosphate; Cytidine triphosphate; Dihydroxyacetone phosphate; Glycerol 3-phosphate; Hydrogen Ion; Isooctadecanoyl-CoA; Isotridecanoyl-CoA; LPA(i-13:0/0:0); NAD; NADH; PA(i-13:0/i-18:0); PG(i-13:0/i-18:0); PGP(i-13:0/i-18:0); Phosphate; Pyrophosphate; Water

## References
PMID 16678169, PMID 21173190, PMID 22409430, PMID 18238778, PMID 16460752, PMID 24549054, PMID 7772607, PMID 14702039, PMID 17974005